One subsystem of AGORA2 Lactobacillus johnsonii ATCC 33200, a genome-scale metabolic model of Lactobacillus johnsonii ATCC 33200, version 2.01: 86 reactions and 2 genes.
Reactions are grouped by the subsystem they have in other AGORA2 strains.

reaction | equation | compartment | EC | gene rule | PMID
10-methyl-3-oxo-undecanoyl-ACPNADP+ oxidoreductase | 10-methyl-3-oxo-undecanoyl-ACP + H+ + NADPH <=> 10-methyl-3-hydroxy-undecanoyl-ACP + NADP+ | cytoplasm | 1.1.1.100 | FC22_RS04270 or FC22_RS00380 | -
12-methyl-3-oxo-tridecanoyl-ACPNADP+ oxidoreductase | 12-methyl-3-oxo-tridecanoyl-ACP + H+ + NADPH <=> 12-methyl-3-hydroxy-tridecanoyl-ACP + NADP+ | cytoplasm | 1.1.1.100 | FC22_RS04270 or FC22_RS00380 | -
14-methyl-3-oxo-pentadecanoyl-ACPNADP+ oxidoreductase | 14-methyl-3-oxo-pentadecanoyl-ACP + H+ + NADPH <=> 14-methyl-3-hydroxy-pentadecanoyl-ACP + NADP+ | cytoplasm | 1.1.1.100 | FC22_RS00380 or FC22_RS04270 | -
4-methyl-3-oxo-pentanoyl-ACPNADP+ oxidoreductase | 4-methyl-3-oxo-pentanoyl-ACP + H+ + NADPH <=> 4-methyl-3-hydroxy-pentanoyl-ACP + NADP+ | cytoplasm | 1.1.1.100 | FC22_RS04270 or FC22_RS00380 | -
6-methyl-3-oxo-heptanoyl-ACPNADP+ oxidoreductase | 6-methyl-3-oxo-heptanoyl-ACP + H+ + NADPH <=> 6-methyl-3-hydroxy-heptanoyl-ACP + NADP+ | cytoplasm | 1.1.1.100 | FC22_RS00380 or FC22_RS04270 | -
8-methyl-3-oxo-nonanoyl-ACPNADP+ oxidoreductase | 8-methyl-3-oxo-nonanoyl-ACP + H+ + NADPH <=> 8-methyl-3-hydroxy-nonanoyl-ACP + NADP+ | cytoplasm | 1.1.1.100 | FC22_RS04270 or FC22_RS00380 | -
3-methylbutanoyl-ACPmalonyl-[acyl-carrier-protein] C-acyltransferase (decarboxylating) | 3-methylbutanoyl-ACP,isovaleryl-ACP + H+ + Malonyl-[acyl-carrier protein] => 5-methyl-3-oxo-hexanoyl-ACP + acyl carrier protein + CO2 | cytoplasm | 2.3.1.41 | - | -
5-methyl-3-oxo-hexanoyl-ACPNADP+ oxidoreductase | 5-methyl-3-oxo-hexanoyl-ACP + H+ + NADPH <=> 5-methyl-3-hydroxy-hexanoyl-ACP + NADP+ | cytoplasm | 1.1.1.100 | FC22_RS04270 or FC22_RS00380 | -
5-methyl-3-hydroxy-hexanoyl-ACP hydro-lyase | 5-methyl-3-hydroxy-hexanoyl-ACP => 5-methyl-trans-hex-2-enoyl-ACP + H2O | cytoplasm | 4.2.1.59 | - | -
5mthex2eACP[c][e]:nad[c]P+ oxidoreductase (A-specific) | 5-methyl-trans-hex-2-enoyl-ACP + H+ + NADPH => 5-methyl-hexanoyl-ACP + NADP+ | cytoplasm | 1.3.1.10 | - | -
5-methyl-hexanoyl-ACPmalonyl-[acyl-carrier-protein] C-acyltransferase (decarboxylating) | 5-methyl-hexanoyl-ACP + H+ + Malonyl-[acyl-carrier protein] => 7-methyl-3-oxo-octanoyl-ACP + acyl carrier protein + CO2 | cytoplasm | 2.3.1.41 | - | -
7-methyl-3-oxo-octanoyl-ACPNADP+ oxidoreductase | 7-methyl-3-oxo-octanoyl-ACP + H+ + NADPH <=> 7-methyl-3-hydroxy-octanoyl-ACP + NADP+ | cytoplasm | 1.1.1.100 | FC22_RS04270 or FC22_RS00380 | -
7-methyl-3-hydroxy-octanoyl-ACP hydro-lyase | 7-methyl-3-hydroxy-octanoyl-ACP => 7-methyl-trans-oct-2-enoyl-ACP + H2O | cytoplasm | 4.2.1.59 | - | -
7mtoct2eACP[c][e]:nad[c]P+ oxidoreductase (A-specific) | 7-methyl-trans-oct-2-enoyl-ACP + H+ + NADPH => 7-methyl-octanoyl-ACP + NADP+ | cytoplasm | 1.3.1.10 | - | -
7-methyl-octanoyl-ACPmalonyl-[acyl-carrier-protein] C-acyltransferase (decarboxylating) | 7-methyl-octanoyl-ACP + H+ + Malonyl-[acyl-carrier protein] => 9-methyl-3-oxo-decanoyl-ACP + acyl carrier protein + CO2 | cytoplasm | 2.3.1.41 | - | -
9-methyl-3-oxo-decanoyl-ACPNADP+ oxidoreductase | 9-methyl-3-oxo-decanoyl-ACP + H+ + NADPH <=> 9-methyl-3-hydroxy-decanoyl-ACP + NADP+ | cytoplasm | 1.1.1.100 | FC22_RS00380 or FC22_RS04270 | -
9-methyl-3-hydroxy-decanoyl-ACP hydro-lyase | 9-methyl-3-hydroxy-decanoyl-ACP => 9-methyl-trans-dec-2-enoyl-ACP + H2O | cytoplasm | 4.2.1.59 | - | -
9-methyl-trans-dec-2-enoyl-ACPNAD+ oxidoreductase (A-specific) | 9-methyl-trans-dec-2-enoyl-ACP + H+ + NADH => 9-methyl-decanoyl-ACP + NAD+ | cytoplasm | 1.3.1.9 | - | -
9-methyl-decanoyl-ACPmalonyl-[acyl-carrier-protein] C-acyltransferase (decarboxylating) | 9-methyl-decanoyl-ACP + H+ + Malonyl-[acyl-carrier protein] => 11-methyl-3-oxo-dodecanoyl-ACP + acyl carrier protein + CO2 | cytoplasm | 2.3.1.41 | - | -
11-methyl-3-oxo-dodecanoyl-ACPNADP+ oxidoreductase | 11-methyl-3-oxo-dodecanoyl-ACP + H+ + NADPH <=> 11-methyl-3-hydroxy-dodecanoyl-ACP + NADP+ | cytoplasm | 1.1.1.100 | FC22_RS00380 or FC22_RS04270 | -
11-methyl-3-hydroxy-dodecanoyl-ACP hydro-lyase | 11-methyl-3-hydroxy-dodecanoyl-ACP => 11-methyl-trans-dodec-2-enoyl-ACP + H2O | cytoplasm | 4.2.1.59 | - | -
11-methyl-trans-dodec-2-enoyl-ACPNAD+ oxidoreductase (A-specific) | 11-methyl-trans-dodec-2-enoyl-ACP + H+ + NADH => 11-methyl-dodecanoyl-ACP + NAD+ | cytoplasm | 1.3.1.9 | - | -
11-methyl-dodecanoyl-ACPmalonyl-[acyl-carrier-protein] C-acyltransferase (decarboxylating) | 11-methyl-dodecanoyl-ACP + H+ + Malonyl-[acyl-carrier protein] => 13-methyl-3-oxo-tetra-decanoyl-ACP + acyl carrier protein + CO2 | cytoplasm | 2.3.1.41 | - | -
13-methyl-3-oxo-tetra-decanoyl-ACPNADP+ oxidoreductase | 13-methyl-3-oxo-tetra-decanoyl-ACP + H+ + NADPH <=> 13-methyl-3-hydroxy-tetra-decanoyl-ACP + NADP+ | cytoplasm | 1.1.1.100 | FC22_RS04270 or FC22_RS00380 | -
13-methyl-3-hydroxy-tetra-decanoyl-ACP hydro-lyase | 13-methyl-3-hydroxy-tetra-decanoyl-ACP => 13-methyl-trans-tetra-dec-2-enoyl-ACP + H2O | cytoplasm | 4.2.1.59 | - | -
13-methyl-trans-tetra-dec-2-enoyl-ACPNAD+ oxidoreductase (A-specific) | 13-methyl-trans-tetra-dec-2-enoyl-ACP + H+ + NADH => 13-methyl-tetra-decanoyl-ACP + NAD+ | cytoplasm | 1.3.1.9 | - | -
13-methyl-tetra-decanoyl-ACPmalonyl-[acyl-carrier-protein] C-acyltransferase (decarboxylating) | 13-methyl-tetra-decanoyl-ACP + H+ + Malonyl-[acyl-carrier protein] => 15-methyl-3-oxo-hexa-decanoyl-ACP + acyl carrier protein + CO2 | cytoplasm | 2.3.1.41 | - | -
15-methyl-3-oxo-hexa-decanoyl-ACPNADP+ oxidoreductase | 15-methyl-3-oxo-hexa-decanoyl-ACP + H+ + NADPH <=> 15-methyl-3-hydroxy-hexa-decanoyl-ACP + NADP+ | cytoplasm | 1.1.1.100 | FC22_RS00380 or FC22_RS04270 | -
15-methyl-3-hydroxy-hexa-decanoyl-ACP hydro-lyase | 15-methyl-3-hydroxy-hexa-decanoyl-ACP => 15-methyl-trans-hexa-dec-2-enoyl-ACP + H2O | cytoplasm | 4.2.1.59 | - | -
15mtpalm2eACP[c][e]:nad[c]P+ oxidoreductase (A-specific) | 15-methyl-trans-hexa-dec-2-enoyl-ACP + H+ + NADPH => 15-methyl-hexa-decanoyl-ACP + NADP+ | cytoplasm | 1.3.1.10 | - | -
4-methyl-3-oxo-hexanoyl-ACPmalonyl-[acyl-carrier-protein] C-acyltransferase (decarboxylating) | 2-methylbutanoyl-ACP,2-methylbutyryl-ACP + H+ + Malonyl-[acyl-carrier protein] => 4-methyl-3-oxo-hexanoyl-ACP + acyl carrier protein + CO2 | cytoplasm | 2.3.1.41 | - | -
4-methyl-3-oxo-hexanoyl-ACPNADP+ oxidoreductase | 4-methyl-3-oxo-hexanoyl-ACP + H+ + NADPH <=> 4-methyl-3-hydroxy-hexanoyl-ACP + NADP+ | cytoplasm | 1.1.1.100 | FC22_RS04270 or FC22_RS00380 | -
4-methyl-3-hydroxy-hexanoyl-ACP hydro-lyase | 4-methyl-3-hydroxy-hexanoyl-ACP => 4-methyl-trans-hex-2-enoyl-ACP + H2O | cytoplasm | 4.2.1.59 | - | -
4mthex2eACP[c][e]:nad[c]P+ oxidoreductase (A-specific) | 4-methyl-trans-hex-2-enoyl-ACP + H+ + NADPH => 4-methyl-hexanoyl-ACP + NADP+ | cytoplasm | 1.3.1.10 | - | -
4-methyl-hexanoyl-ACPmalonyl-[acyl-carrier-protein] C-acyltransferase (decarboxylating) | 4-methyl-hexanoyl-ACP + H+ + Malonyl-[acyl-carrier protein] => 6-methyl-3-oxo-octanoyl-ACP + acyl carrier protein + CO2 | cytoplasm | 2.3.1.41 | - | -
6-methyl-3-oxo-octanoyl-ACPNADP+ oxidoreductase | 6-methyl-3-oxo-octanoyl-ACP + H+ + NADPH <=> 6-methyl-3-hydroxy-octanoyl-ACP + NADP+ | cytoplasm | 1.1.1.100 | FC22_RS04270 or FC22_RS00380 | -
6-methyl-3-hydroxy-octanoyl-ACP hydro-lyase | 6-methyl-3-hydroxy-octanoyl-ACP => 6-methyl-trans-oct-2-enoyl-ACP + H2O | cytoplasm | 4.2.1.59 | - | -
6-methyl-trans-oct-2-enoyl-ACPNAD+ oxidoreductase (A-specific) | 6-methyl-trans-oct-2-enoyl-ACP + H+ + NADH => 6-methyl-octanoyl-ACP + NAD+ | cytoplasm | 1.3.1.9 | - | -
6-methyl-octanoyl-ACPmalonyl-[acyl-carrier-protein] C-acyltransferase (decarboxylating) | 6-methyl-octanoyl-ACP + H+ + Malonyl-[acyl-carrier protein] => 8-methyl-3-oxo-decanoyl-ACP + acyl carrier protein + CO2 | cytoplasm | 2.3.1.41 | - | -
8-methyl-3-oxo-decanoyl-ACPNADP+ oxidoreductase | 8-methyl-3-oxo-decanoyl-ACP + H+ + NADPH <=> 8-methyl-3-hydroxy-decanoyl-ACP + NADP+ | cytoplasm | 1.1.1.100 | FC22_RS00380 or FC22_RS04270 | -
8-methyl-3-hydroxy-decanoyl-ACP hydro-lyase | 8-methyl-3-hydroxy-decanoyl-ACP => 8-methyl-trans-dec-2-enoyl-ACP + H2O | cytoplasm | 4.2.1.59 | - | -
8-methyl-trans-dec-2-enoyl-ACPNAD+ oxidoreductase (A-specific) | 8-methyl-trans-dec-2-enoyl-ACP + H+ + NADH => 8-methyl-decanoyl-ACP + NAD+ | cytoplasm | 1.3.1.9 | - | -
8-methyl-decanoyl-ACPmalonyl-[acyl-carrier-protein] C-acyltransferase (decarboxylating) | 8-methyl-decanoyl-ACP + H+ + Malonyl-[acyl-carrier protein] => 10-methyl-3-oxo-dodecanoyl-ACP + acyl carrier protein + CO2 | cytoplasm | 2.3.1.41 | - | -
10-methyl-3-oxo-dodecanoyl-ACPNADP+ oxidoreductase | 10-methyl-3-oxo-dodecanoyl-ACP + H+ + NADPH <=> 10-methyl-3-hydroxy-dodecanoyl-ACP + NADP+ | cytoplasm | 1.1.1.100 | FC22_RS00380 or FC22_RS04270 | -
10-methyl-3-hydroxy-dodecanoyl-ACP hydro-lyase | 10-methyl-3-hydroxy-dodecanoyl-ACP => 10-methyl-trans-dodec-2-enoyl-ACP + H2O | cytoplasm | 4.2.1.59 | - | -
10mtddec2eACP[c][e]:nad[c]P+ oxidoreductase (A-specific) | 10-methyl-trans-dodec-2-enoyl-ACP + H+ + NADPH => 10-methyl-dodecanoyl-ACP + NADP+ | cytoplasm | 1.3.1.10 | - | -
10-methyl-dodecanoyl-ACPmalonyl-[acyl-carrier-protein] C-acyltransferase (decarboxylating) | 10-methyl-dodecanoyl-ACP + H+ + Malonyl-[acyl-carrier protein] => 12-methyl-3-oxo-tetra-decanoyl-ACP + acyl carrier protein + CO2 | cytoplasm | 2.3.1.41 | - | -
12-methyl-3-oxo-tetra-decanoyl-ACPNADP+ oxidoreductase | 12-methyl-3-oxo-tetra-decanoyl-ACP + H+ + NADPH <=> 12-methyl-3-hydroxy-tetra-decanoyl-ACP + NADP+ | cytoplasm | 1.1.1.100 | FC22_RS04270 or FC22_RS00380 | -
12-methyl-3-hydroxy-tetra-decanoyl-ACP hydro-lyase | 12-methyl-3-hydroxy-tetra-decanoyl-ACP => 12-methyl-trans-tetra-dec-2-enoyl-ACP + H2O | cytoplasm | 4.2.1.59 | - | -
12-methyl-trans-tetra-dec-2-enoyl-ACPNAD+ oxidoreductase (A-specific) | 12-methyl-trans-tetra-dec-2-enoyl-ACP + H+ + NADH => 12-methyl-tetra-decanoyl-ACP + NAD+ | cytoplasm | 1.3.1.9 | - | -
12-methyl-tetra-decanoyl-ACPmalonyl-[acyl-carrier-protein] C-acyltransferase (decarboxylating) | 12-methyl-tetra-decanoyl-ACP + H+ + Malonyl-[acyl-carrier protein] => 14-methyl-3-oxo-hexa-decanoyl-ACP + acyl carrier protein + CO2 | cytoplasm | 2.3.1.41 | - | -
14-methyl-3-oxo-hexa-decanoyl-ACPNADP+ oxidoreductase | 14-methyl-3-oxo-hexa-decanoyl-ACP + H+ + NADPH <=> 14-methyl-3-hydroxy-hexa-decanoyl-ACP + NADP+ | cytoplasm | 1.1.1.100 | FC22_RS00380 or FC22_RS04270 | -
14-methyl-3-hydroxy-hexa-decanoyl-ACP hydro-lyase | 14-methyl-3-hydroxy-hexa-decanoyl-ACP => 14-methyl-trans-hexa-dec-2-enoyl-ACP + H2O | cytoplasm | 4.2.1.59 | - | -
14mtpalm2eACP[c][e]:nad[c]P+ oxidoreductase (A-specific) | 14-methyl-trans-hexa-dec-2-enoyl-ACP + H+ + NADPH => 14-methyl-hexa-decanoyl-ACP + NADP+ | cytoplasm | 1.3.1.10 | - | -
beta-ketoacyl-ACP synthase | Acetyl-ACP + H+ + Malonyl-[acyl-carrier protein] => acyl carrier protein + Acetoacetyl-ACP + CO2 | cytoplasm | 2.3.1.41 | - | -
3-oxoacyl-[acyl-carrier-protein] reductase (n-C4:0) | Acetoacetyl-ACP + H+ + NADPH <=> (3R)-3-Hydroxyacyl-[acyl-carrier protein] + NADP+ | cytoplasm | 1.1.1.100 | FC22_RS00380 or FC22_RS04270 | -
3-hydroxyacyl-[acyl-carrier-protein] dehydratase (n-C4:0) | (3R)-3-Hydroxyacyl-[acyl-carrier protein] => But-2-enoyl-[acyl-carrier protein] + H2O | cytoplasm | 4.2.1.59 | - | -
enoyl-[acyl-carrier-protein] reductase (NADH) (n-C4:0) | But-2-enoyl-[acyl-carrier protein] + H+ + NADH => Butyryl-ACP (n-C4:0ACP) + NAD+ | cytoplasm | 1.3.1.9 | - | -
3-oxoacyl-[acyl-carrier-protein] synthase (n-C6:0) | Butyryl-ACP (n-C4:0ACP) + H+ + Malonyl-[acyl-carrier protein] => 3-Oxohexanoyl-[acyl-carrier protein] + acyl carrier protein + CO2 | cytoplasm | 2.3.1.41 | - | -
3-oxoacyl-[acyl-carrier-protein] reductase (n-C6:0) | 3-Oxohexanoyl-[acyl-carrier protein] + H+ + NADPH <=> (R)-3-Hydroxyhexanoyl-[acyl-carrier protein] + NADP+ | cytoplasm | 1.1.1.100 | FC22_RS04270 or FC22_RS00380 | -
3-hydroxyacyl-[acyl-carrier-protein] dehydratase (n-C6:0) | (R)-3-Hydroxyhexanoyl-[acyl-carrier protein] => H2O + trans-Hex-2-enoyl-[acyl-carrier protein] | cytoplasm | 4.2.1.59 | - | -
enoyl-[acyl-carrier-protein] reductase (NADH) (n-C6:0) | H+ + NADH + trans-Hex-2-enoyl-[acyl-carrier protein] => Hexanoyl-ACP (n-C6:0ACP) + NAD+ | cytoplasm | 1.3.1.9 | - | -
3-oxoacyl-[acyl-carrier-protein] synthase (n-C8:0) | H+ + Hexanoyl-ACP (n-C6:0ACP) + Malonyl-[acyl-carrier protein] => 3-Oxooctanoyl-[acyl-carrier protein] + acyl carrier protein + CO2 | cytoplasm | 2.3.1.41 | - | -
3-oxoacyl-[acyl-carrier-protein] reductase (n-C8:0) | 3-Oxooctanoyl-[acyl-carrier protein] + H+ + NADPH <=> (R)-3-Hydroxyoctanoyl-[acyl-carrier protein] + NADP+ | cytoplasm | 1.1.1.100 | FC22_RS00380 or FC22_RS04270 | -
3-hydroxyacyl-[acyl-carrier-protein] dehydratase (n-C8:0) | (R)-3-Hydroxyoctanoyl-[acyl-carrier protein] => H2O + trans-Oct-2-enoyl-[acyl-carrier protein] | cytoplasm | 4.2.1.59 | - | -
enoyl-[acyl-carrier-protein] reductase (NADH) (n-C8:0) | H+ + NADH + trans-Oct-2-enoyl-[acyl-carrier protein] => NAD+ + Octanoyl-ACP (n-C8:0ACP) | cytoplasm | 1.3.1.9 | - | -
3-oxoacyl-[acyl-carrier-protein] synthase (n-C10:0) | H+ + Malonyl-[acyl-carrier protein] + Octanoyl-ACP (n-C8:0ACP) => 3-Oxodecanoyl-[acyl-carrier protein] + acyl carrier protein + CO2 | cytoplasm | 2.3.1.41 | - | -
3-oxoacyl-[acyl-carrier-protein] reductase (n-C10:0) | 3-Oxodecanoyl-[acyl-carrier protein] + H+ + NADPH <=> (R)-3-Hydroxydecanoyl-[acyl-carrier protein] + NADP+ | cytoplasm | 1.1.1.100 | FC22_RS04270 or FC22_RS00380 | -
3-hydroxyacyl-[acyl-carrier-protein] dehydratase (n-C10:0) | (R)-3-Hydroxydecanoyl-[acyl-carrier protein] => H2O + trans-Dec-2-enoyl-[acyl-carrier protein] | cytoplasm | 4.2.1.59 | - | -
enoyl-[acyl-carrier-protein] reductase (NADH) (n-C10:0) | H+ + NADH + trans-Dec-2-enoyl-[acyl-carrier protein] => Decanoyl-ACP (n-C10:0ACP) + NAD+ | cytoplasm | 1.3.1.9 | - | -
3-oxoacyl-[acyl-carrier-protein] synthase (n-C12:0) | Decanoyl-ACP (n-C10:0ACP) + H+ + Malonyl-[acyl-carrier protein] => 3-Oxododecanoyl-[acyl-carrier protein] + acyl carrier protein + CO2 | cytoplasm | 2.3.1.41 | - | -
3-oxoacyl-[acyl-carrier-protein] reductase (n-C12:0) | 3-Oxododecanoyl-[acyl-carrier protein] + H+ + NADPH <=> (R)-3-Hydroxydodecanoyl-[acyl-carrier protein] + NADP+ | cytoplasm | 1.1.1.100 | FC22_RS00380 or FC22_RS04270 | -
3-hydroxyacyl-[acyl-carrier-protein] dehydratase (n-C12:0) | (R)-3-Hydroxydodecanoyl-[acyl-carrier protein] => H2O + trans-Dodec-2-enoyl-[acyl-carrier protein] | cytoplasm | 4.2.1.59 | - | -
enoyl-[acyl-carrier-protein] reductase (NADH) (n-C12:0) | H+ + NADH + trans-Dodec-2-enoyl-[acyl-carrier protein] => Dodecanoyl-ACP (n-C12:0ACP) + NAD+ | cytoplasm | 1.3.1.9 | - | -
3-oxoacyl-[acyl-carrier-protein] synthase (n-C14:0) | Dodecanoyl-ACP (n-C12:0ACP) + H+ + Malonyl-[acyl-carrier protein] => 3-Oxotetradecanoyl-[acyl-carrier protein] + acyl carrier protein + CO2 | cytoplasm | 2.3.1.41 | - | -
3-oxoacyl-[acyl-carrier-protein] reductase (n-C14:0) | 3-Oxotetradecanoyl-[acyl-carrier protein] + H+ + NADPH <=> (R)-3-Hydroxytetradecanoyl-[acyl-carrier protein] + NADP+ | cytoplasm | 1.1.1.100 | FC22_RS04270 or FC22_RS00380 | -
3-hydroxyacyl-[acyl-carrier-protein] dehydratase (n-C14:0) | (R)-3-Hydroxytetradecanoyl-[acyl-carrier protein] => H2O + trans-Tetradec-2-enoyl-[acyl-carrier protein] | cytoplasm | 4.2.1.59 | - | -
enoyl-[acyl-carrier-protein] reductase (NADH) (n-C14:0) | H+ + NADH + trans-Tetradec-2-enoyl-[acyl-carrier protein] => Myristoyl-ACP (n-C14:0ACP) + NAD+ | cytoplasm | 1.3.1.9 | - | -
3-oxoacyl-[acyl-carrier-protein] synthase (n-C16:0) | H+ + Malonyl-[acyl-carrier protein] + Myristoyl-ACP (n-C14:0ACP) => 3-Oxohexadecanoyl-[acyl-carrier protein] + acyl carrier protein + CO2 | cytoplasm | 2.3.1.41 | - | -
3-oxoacyl-[acyl-carrier-protein] reductase (n-C16:0) | 3-Oxohexadecanoyl-[acyl-carrier protein] + H+ + NADPH <=> R-3-hydroxypalmitoyl-[acyl-carrier protein] + NADP+ | cytoplasm | 1.1.1.100 | FC22_RS00380 or FC22_RS04270 | -
3-hydroxyacyl-[acyl-carrier-protein] dehydratase (n-C16:0) | R-3-hydroxypalmitoyl-[acyl-carrier protein] => H2O + trans-Hexadec-2-enoyl-[acyl-carrier protein] | cytoplasm | 4.2.1.59 | - | -
enoyl-[acyl-carrier-protein] reductase (NADH) (n-C16:0) | H+ + NADH + trans-Hexadec-2-enoyl-[acyl-carrier protein] => NAD+ + Palmitoyl-ACP (n-C16:0ACP) | cytoplasm | 1.3.1.9 | - | -
3-oxoacyl-[acyl-carrier-protein] synthase (n-C18:0) | H+ + Malonyl-[acyl-carrier protein] + Palmitoyl-ACP (n-C16:0ACP) => 3-Oxooctadecanoyl-[acyl-carrier protein] + acyl carrier protein + CO2 | cytoplasm | 2.3.1.41 | - | -
3-oxoacyl-[acyl-carrier-protein] reductase (n-C18:0) | 3-Oxooctadecanoyl-[acyl-carrier protein] + H+ + NADPH <=> (R)-3-Hydroxyoctadecanoyl-[acyl-carrier protein] + NADP+ | cytoplasm | 1.1.1.100 | FC22_RS00380 or FC22_RS04270 | -
3-hydroxyacyl-[acyl-carrier-protein] dehydratase (n-C18:0) | (R)-3-Hydroxyoctadecanoyl-[acyl-carrier protein] => H2O + trans-octadec-2-enoyl-[acyl-carrier protein] | cytoplasm | 4.2.1.59 | - | -
enoyl-[acyl-carrier-protein] reductase (NADH) (n-C18:0) | H+ + NADH + trans-octadec-2-enoyl-[acyl-carrier protein] => NAD+ + Octadecanoyl-ACP (n-C18:0ACP) | cytoplasm | 1.3.1.9 | - | -

Subsystem: Fatty acid synthesis